Valine, leucine and isoleucine biosynthesis in Enterobacter sp. (strain 638)
Subsystem of Path2Models BMID000000141544, a genome-scale metabolic model of Enterobacter sp. (strain 638). It holds 24 reactions and 28 genes.
The model assigns no subsystems; reactions are grouped by the KEGG pathway of their KEGG reaction, so a group may be only a fragment of its pathway. Arrows are two-way because the pipeline did not curate directions.

1. R03898, EC 4.2.1.35
   H2O + citraconate(2-) <-> D-erythro-3-methylmalate(2-)  (intracellular)
   Genes: Ent638_0619 or Ent638_0620
   KEGG R03898

2. (2R,3S)-3-methylmalate:NAD+ oxidoreductase, EC 1.1.1.85, 1.1.1.n5
   NADH(2-) + CO(2) + 2-oxobutanoate <-> D-erythro-3-methylmalate(2-) + NAD(+)  (intracellular)
   Genes: Ent638_0621
   KEGG R00994

3. 3-Isopropylmalate:NAD+ oxidoreductase, EC 1.1.1.85
   H(+) + NADH(2-) + (2S)-2-isopropyl-3-oxosuccinate(2-) <-> NAD(+) + (2R,3S)-3-isopropylmalate(2-)  (intracellular)
   Genes: Ent638_0621 or MetaCyc_GJC8_1147_MONOMER
   KEGG R04426

4. 3-Isopropylmalate hydro-lyase, EC 4.2.1.33
   (2R,3S)-3-isopropylmalate(2-) <-> 2-isopropylmaleate(2-) + H2O  (intracellular)
   Genes: Ent638_0619 or Ent638_0620 or MetaCyc_GJC8_1145_MONOMER
   KEGG R04001

5. 2-Isopropylmalate hydro-lyase, EC 4.2.1.33
   (2S)-2-isopropylmalate(2-) <-> 2-isopropylmaleate(2-) + H2O  (intracellular)
   Genes: Ent638_0619 or Ent638_0620 or MetaCyc_GJC8_1145_MONOMER
   KEGG R03968

6. L-leucine:NAD+ oxidoreductase (deaminating), EC 1.4.1.9
   H(+) + NADH(2-) + NH4(+) + 4-methyl-2-oxopentanoate <-> L-leucine zwitterion + H2O + NAD(+)  (intracellular)
   Genes: Ent638_4013
   KEGG R01088

7. L-Leucine:2-oxoglutarate aminotransferase, EC 2.6.1.42, 2.6.1.6, 2.6.1.67
   4-methyl-2-oxopentanoate + L-glutamate <-> L-leucine zwitterion + 2-oxoglutarate  (intracellular)
   Genes: Ent638_4013 or MetaCyc_GJC8_765_MONOMER
   KEGG R01090

8. L-Valine:2-oxoglutarate aminotransferase, EC 2.6.1.42, 2.6.1.6
   3-methyl-2-oxobutanoate + L-glutamate <-> L-valine zwitterion + 2-oxoglutarate  (intracellular)
   Genes: Ent638_4013 or Ent638_0149 or Ent638_2834 or MetaCyc_GJC8_765_MONOMER
   KEGG R01214

9. L-Isoleucine:2-oxoglutarate aminotransferase, EC 2.6.1.42, 2.6.1.67
   2-oxoglutarate + L-isoleucine zwitterion <-> (S)-3-methyl-2-oxovalerate + L-glutamate  (intracellular)
   Genes: Ent638_4013 or MetaCyc_GJC8_765_MONOMER
   KEGG R02199

10. (R)-2,3-Dihydroxy-3-methylpentanoate hydro-lyase, EC 4.2.1.9
   H2O + (S)-3-methyl-2-oxovalerate <-> (2R,3R)-2,3-dihydroxy-3-methylpentanoate  (intracellular)
   Genes: Ent638_4012 or MetaCyc_GJC8_2001_MONOMER
   KEGG R05070

11. (R)-2,3-Dihydroxy-3-methylpentanoate:NADP+ oxidoreductase (isomerizing), EC 1.1.1.86
   H(+) + (R)-3-hydroxy-3-methyl-2-oxopentanoate + NADPH <-> (2R,3R)-2,3-dihydroxy-3-methylpentanoate + NADP(+)  (intracellular)
   Genes: Ent638_4009
   KEGG R05068

12. (R)-2,3-Dihydroxy-3-methylbutanoate:NADP+ oxidoreductase (isomerizing), EC 1.1.1.86
   H(+) + 3-hydroxy-3-methyl-2-oxobutanoate + NADPH <-> NADP(+) + 2,3-dihydroxy-3-methylbutanoate  (intracellular)
   Genes: Ent638_4009
   KEGG R04440

13. 2,3-Dihydroxy-3-methylbutanoate hydro-lyase, EC 4.2.1.9
   2,3-dihydroxy-3-methylbutanoate <-> H2O + 3-methyl-2-oxobutanoate  (intracellular)
   Genes: Ent638_4012 or MetaCyc_GJC8_2001_MONOMER
   KEGG R01209, R04441

14. acetyl-CoA:3-methyl-2-oxobutanoate C-acetyltransferase (thioester-hydrolysing, carboxymethyl-forming), EC 2.3.3.13, 4.1.3.12
   H2O + acetyl-CoA(4-) + 3-methyl-2-oxobutanoate <-> H(+) + CoA + (2S)-2-isopropylmalate(2-)  (intracellular)
   Genes: Ent638_0622 or Ent638_3165 or MetaCyc_GJC8_1148_MONOMER or MetaCyc_GJC8_1149_MONOMER
   KEGG R01213

15. L-Valine:pyruvate aminotransferase, EC 2.6.1.66
   3-methyl-2-oxobutanoate + L-alanine zwitterion <-> L-valine zwitterion + pyruvate  (intracellular)
   Genes: Ent638_0149 or Ent638_2834 or Ent638_4013
   KEGG R01215

16. pyruvate:2-oxobutanoate acetaldehydetransferase (decarboxylating), EC 2.2.1.6, 4.1.3.18
   H(+) + 2-oxobutanoate + pyruvate <-> (S)-2-hydroxy-2-ethyl-3-oxobutanoate + CO(2)  (intracellular)
   Genes: Ent638_0025 or Ent638_0026 or Ent638_0624 or Ent638_0625 or Ent638_2027 or Ent638_4014 or Ent638_4015 or MetaCyc_GJC8_409_MONOMER or MetaCyc_GJC8_410_MONOMER
   KEGG R08648

17. (S)-2-Aceto-2-hydroxybutanoate:NADP+ oxidoreductase (isomerizing), EC 1.1.1.86, 5.4.99.3
   (S)-2-hydroxy-2-ethyl-3-oxobutanoate <-> (R)-3-hydroxy-3-methyl-2-oxopentanoate  (intracellular)
   Genes: Ent638_4009
   KEGG R05069

18. pyruvate:pyruvate acetaldehydetransferase (decarboxylating), EC 2.2.1.6, 4.1.3.18
   H(+) + 2 pyruvate <-> CO(2) + 2-acetyllactate  (intracellular)
   Genes: Ent638_0025 or Ent638_0026 or Ent638_0624 or Ent638_0625 or Ent638_2027 or Ent638_4014 or Ent638_4015 or MetaCyc_GJC8_409_MONOMER or MetaCyc_GJC8_410_MONOMER
   KEGG R00006, R00226

19. 2-Acetolactate methylmutase, EC 1.1.1.86, 5.4.99.3
   3-hydroxy-3-methyl-2-oxobutanoate <-> 2-acetyllactate  (intracellular)
   Genes: Ent638_4009
   KEGG R03052, R05071

20. R01652, EC 1.1.1.85
   H(+) + (2S)-2-isopropyl-3-oxosuccinate(2-) <-> CO(2) + 4-methyl-2-oxopentanoate  (intracellular)
   Genes: Ent638_0621
   KEGG R01652

21. L-Valine:NAD+ oxidoreductase(deaminating), EC 1.4.1.23, 1.4.1.9
   H(+) + NADH(2-) + NH4(+) + 3-methyl-2-oxobutanoate <-> L-valine zwitterion + H2O + NAD(+)  (intracellular)
   Genes: Ent638_0149 or Ent638_2834 or Ent638_4013
   KEGG R01434

22. L-Isoleucine:NAD+ oxidoreductase(deaminating), EC 1.4.1.9
   H2O + L-isoleucine zwitterion + NAD(+) <-> H(+) + NADH(2-) + NH4(+) + (S)-3-methyl-2-oxovalerate  (intracellular)
   Genes: Ent638_4013
   KEGG R02196

23. L-threonine ammonia-lyase (2-oxobutanoate-forming), EC 4.3.1.19
   NH4(+) + 2-oxobutanoate <-> L-threonine zwitterion  (intracellular)
   Genes: Ent638_3564 or Ent638_4011 or MetaCyc_GJC8_414_MONOMER
   KEGG R00996

24. (R)-2-Methylmalate hydro-lyase, EC 4.2.1.35
   H2O + citraconate(2-) <-> D-citramalate(2-)  (intracellular)
   Genes: Ent638_0619 or Ent638_0620
   KEGG R03896

Genes: Ent638_3564, Ent638_4011, MetaCyc_GJC8_414_MONOMER, Ent638_4013, Ent638_0149, Ent638_2834, MetaCyc_GJC8_765_MONOMER, Ent638_0619, Ent638_0620, Ent638_0621, Ent638_4009, MetaCyc_GJC8_1145_MONOMER, MetaCyc_GJC8_1147_MONOMER, Ent638_0622, Ent638_3165, MetaCyc_GJC8_1148_MONOMER, MetaCyc_GJC8_1149_MONOMER, Ent638_4012, MetaCyc_GJC8_2001_MONOMER, Ent638_0025, Ent638_0026, Ent638_0624, Ent638_0625, Ent638_2027, Ent638_4014, Ent638_4015, MetaCyc_GJC8_409_MONOMER, MetaCyc_GJC8_410_MONOMER